Cardiolipin Biosynthesis CL(a-15:0/a-15:0/17:0/18:2(9Z,11Z)) (SMP0413405)

Organism: Mus musculus
Category: Metabolite Pathway / Metabolic

Description:
Cardiolipin (CL) is an important component of the inner mitochondrial membrane where it constitutes about 20% of the total lipid composition. It is essential for the optimal function of numerous enzymes that are involved in mitochondrial energy metabolism (Wikipedia). Cardiolipin biosynthesis occurs mainly in the mitochondria, but there also exists an alternative synthesis route for CDP-diacylglycerol that takes place in the endoplasmic reticulum. This second route may supplement this pathway. All membrane-localized enzymes are coloured dark green in the image. First, dihydroxyacetone phosphate (or glycerone phosphate) from glycolysis is used by the cytosolic enzyme glycerol-3-phosphate dehydrogenase [NAD(+)] to synthesize sn-glycerol 3-phosphate. Second, the mitochondrial outer membrane enzyme glycerol-3-phosphate acyltransferase esterifies an acyl-group to the sn-1 position of sn-glycerol 3-phosphate to form 1-acyl-sn-glycerol 3-phosphate (lysophosphatidic acid or LPA). Third, the enzyme 1-acyl-sn-glycerol-3-phosphate acyltransferase converts LPA into phosphatidic acid (PA or 1,2-diacyl-sn-glycerol 3-phosphate) by esterifying an acyl-group to the sn-2 position of the glycerol backbone. PA is then transferred to the inner mitochondrial membrane to continue cardiolipin synthesis. Fourth, magnesium-dependent phosphatidate cytidylyltransferase catalyzes the conversion of PA into CDP-diacylglycerol. Fifth, CDP-diacylglycerol--glycerol-3-phosphate 3-phosphatidyltransferase synthesizes phosphatidylglycerophosphate (PGP). Sixth, phosphatidylglycerophosphatase and protein-tyrosine phosphatase dephosphorylates PGP to form phosphatidylglycerol (PG). Last, cardiolipin synthase catalyzes the synthesis of cardiolipin by transferring a phosphatidyl group from a second CDP-diacylglycerol to PG. It requires a divalent metal cation cofactor.

References:
PMID 3027100, PMID 3755721, PMID 3015943, PMID 1721057, PMID 16682971, PMID 16141072